229919.9 (emmamglass/ProbioticsAndWomensHealth): Riboflavin metabolism
Organism: Anaerolinea thermolimosa
9 reactions and 9 genes.
The model file names no subsystems; reactions are grouped by the subsystem or pathway that their identifiers have in BiGG, VMH, KEGG or MetaCyc, so a group may be only a fragment of its pathway.
Identifiers like mdn:JT25_000465 are KEGG genes, often of other species, which seem to stand in for this genome's matching genes.

- 5-Amino-6--5-phosphoribitylaminouracil + NADP ⇌ NADPH + H+ + 5-Amino-6--5-phosphoribosylaminouracil in the cytosol. 5-Amino-6-(5-Phosphoribitylamino)Uracil:Nadp+ 1'-Oxidoreductase (EC 1.1.1.193), encoded by mdn:JT25_000465.
- H2O + 5-Amino-6--5-phosphoribitylaminouracil → 4--1-D-Ribitylamino-5-aminouracil + Phosphate in the cytosol. 5-amino-6-(5-phosphoribitylamino)uracil phosphatase (EC 3.1.3.-, 3.1.3.104), encoded by aeh:Mlg_1990.
- D-Ribulose5-phosphate → 3-4-dihydroxy-2-butanone4-phosphate + Formate + H+ in the cytosol. 3,4-Dihydroxy-2-butanone 4-phosphate synthase (EC 4.1.99.12), encoded by mdn:JT25_000460 or aja:AJAP_32955.
- 3 H2O + GTP → PPi + Formate + 3 H+ + 2,5-Diamino-6-(5'-phosphoribosylamino)-4-pyrimidineone in the cytosol. GTP 7,8-8,9-dihydrolase (diphosphate-forming) (EC 3.5.4.25), encoded by mdn:JT25_000460 or aja:AJAP_32955.
- 2,5-Diamino-6-(5'-phosphoribosylamino)-4-pyrimidineone + H2O + H+ → 5-Amino-6--5-phosphoribosylaminouracil + NH3 in the cytosol. 2,5-Diamino-6-hydroxy-4-(5-phosphoribosylamino)-pyrimidine 2-aminohydrolase (EC 3.5.4.26), encoded by mdn:JT25_000465.
- H2O + FAD → AMP + FMN + 2 H+ in the cytosol. Fad Pyrophosphatase (EC 3.6.1.18, 3.6.1.9), encoded by nah:F5544_28270.
- H2O + FMN → Riboflavin + Phosphate + H+ in the cytosol. Fmn Hydrolase (EC 3.1.3.-, 3.1.3.102, 3.1.3.2), encoded by hym:N008_09000 or aeh:Mlg_1990.
- ATP + Riboflavin ⇌ ADP + FMN in the cytosol. ATP:riboflavin 5'-phosphotransferase (EC 2.7.1.26), encoded by atm:ANT_02900 or sbr:SY1_23010.
- ATP + FMN → PPi + FAD in the cytosol. ATP:FMN adenylyltransferase (EC 2.7.7.2), encoded by atm:ANT_02900 or sbr:SY1_23010 or iho:Igni_1040.

Genes: mdn:JT25_000465, hym:N008_09000, aeh:Mlg_1990, atm:ANT_02900, sbr:SY1_23010, iho:Igni_1040, mdn:JT25_000460, aja:AJAP_32955, nah:F5544_28270